Anaplerotic Reactions in Escherichia coli (genome 562.50220)
Subsystem of BiGGr 562_50220, a genome-scale metabolic model of Escherichia coli (genome 562.50220). It holds 7 reactions and 10 genes.
The model file names no subsystems; reactions are grouped by the subsystem or pathway that their identifiers have in BiGG, VMH, KEGG or MetaCyc, so a group may be only a fragment of its pathway.

- isocitrate(3-) -> glyoxylate + succinate(2-) in the cytosol. Isocitrate lyase (EC 4.1.3.1), encoded by EKAEDLHP_01368.
- acetyl-CoA(4-) + glyoxylate + H2O -> coenzyme A(4-) + hydron + (S)-malate(2-) in the cytosol. malate synthase (EC 2.3.3.9), encoded by EKAEDLHP_01369 or EKAEDLHP_02448.
- (S)-malate(2-) + NAD(1-) -> CO2 + NADH(2-) + pyruvate in the cytosol. malic enzyme (NAD) (EC 1.1.1.38, 1.1.1.39), encoded by EKAEDLHP_03975.
- (S)-malate(2-) + NADP(3-) -> CO2 + NADPH(4-) + pyruvate in the cytosol. malic enzyme (NADP) (EC 1.1.1.40), encoded by EKAEDLHP_02962.
- H2O + triphosphate(4-) -> hydron + phosphate + diphosphate(3-) in the cytosol. inorganic triphosphatase (EC 3.6.1.25), encoded by EKAEDLHP_02916 or EKAEDLHP_02696 or EKAEDLHP_02359.
- ATP(4-) + oxaloacetate(2-) -> ADP(3-) + CO2 + phosphonatoenolpyruvate in the cytosol. phosphoenolpyruvate carboxykinase (EC 4.1.1.49), encoded by EKAEDLHP_02027.
- CO2 + H2O + phosphonatoenolpyruvate -> hydron + oxaloacetate(2-) + phosphate in the cytosol. phosphoenolpyruvate carboxylase (EC 4.1.1.31), encoded by EKAEDLHP_01429.

Genes: EKAEDLHP_02027, EKAEDLHP_03975, EKAEDLHP_01368, EKAEDLHP_01429, EKAEDLHP_01369, EKAEDLHP_02448, EKAEDLHP_02962, EKAEDLHP_02916, EKAEDLHP_02696, EKAEDLHP_02359